Gut microbiome atlas model msp_0405: Lysine degradation
Organism: Ruminococcus sp. CAG:403 (metagenomic species pangenome msp_0405)
4 reactions.
The model file names no subsystems; reactions are grouped by the subsystem or pathway that their identifiers have in BiGG, VMH, KEGG or MetaCyc, so a group may be only a fragment of its pathway.

reaction | equation | compartment | EC | gene rule | PMID
rxn00322: L-Lysine carboxy-lyase | L-Lysine + H+ -> CO2 + Cadaverine | cytosol | 4.1.1.18 | - | -
rxn00994: Butanoyl-CoA:acetoacetate CoA-transferase | Butyryl-CoA + Acetoacetate <-> Butyrate + Acetoacetyl-CoA | cytosol | 2.8.3.9 | - | -
rxn02351: 5,10-Methylenetetrahydrofolate:glycine hydroxymethyltransferase | Glycine + 4-Trimethylammoniobutanal <-> 3-Hydroxy-N6,N6,N6-trimethyl-L-lysine | cytosol | 2.1.2.1, 4.1.2.- | - | -
rxn02830: N6-Acetyl-L-lysine:2-oxoglutarate aminotransferase | 2-Oxoglutarate + N6-Acetyl-L-lysine <-> L-Glutamate + 2-Oxo-6-acetamidocaproate | cytosol | 2.6.1.39, 2.6.1.65, 2.6.1.- | - | -